Selenocompound metabolism in an organism or community that the file does not name
Subsystem of iJM658 (Fxe/biomodels), a genome-scale metabolic model of an organism or community that the file does not name. It holds 9 reactions and 6 genes.

- MET + ATP + MTRNA → LMETTRNA + AMP + PPi in the cytosol. methionyl-tRNA synthetase, encoded by CgS9114_14010.
- SELNT + 2 H + ATP → ASELNT + PPi in the cytosol. sulfate adenylyltransferase, encoded by CgS9114_00240.
- ASELNT + 2 FERO → SELT + AMP + H + 2 FERI in the cytosol. adenylylsulfate reductase, no gene assigned.
- SELT + 4 H + 3 NADPH → 3 H2O + 3 NADP + SELD in the cytosol. thioredoxin reductase (NADPH), encoded by CgS9114_04290.
- ALA + FAD + H + SELD ⇌ SCYS + FADH2 in the cytosol. cysteine desulfurase / selenocysteine lyase, encoded by CgS9114_06685.
- SCYS + OSLHSER → SCYST + H + SUCC in the cytosol. cystathionine gamma-synthase, encoded by CgS9114_08461.
- SCYST + H2O → SHSYS + PYR + H + NH3 in the cytosol. 5,10-Methylenetetrahydrofolate:glycine hydroxymethyltransferase, encoded by CgS9114_08461.
- SHSYS + MTHPTGLU + H → THPTGLU + SEMET in the cytosol. 5-methyltetrahydrofolate--homocysteine methyltransferase/5-methyltetrahydropteroyltriglutamate--homocysteine methyltransferase, encoded by CgS9114_03478.
- H2O + SEMET → OBUT + MSEL + NH3 in the cytosol. methionine-gamma-lyase, encoded by CgS9114_08461.

Genes: CgS9114_14010, CgS9114_00240, CgS9114_04290, CgS9114_06685, CgS9114_08461, CgS9114_03478